One subsystem of 658655.0 (lanl/friendlyNets), a genome-scale metabolic model of Lachnospiraceae bacterium 1_4_56FAA: 3 reactions and 2 genes.
The model file names no subsystems; reactions are grouped by the subsystem or pathway that their identifiers have in BiGG, VMH, KEGG or MetaCyc, so a group may be only a fragment of its pathway.

1. sn-Glycerol-3-phosphate:NADP+ 2-oxidoreductase, EC 1.1.1.94
   NADP + Glycerol-3-phosphate ⇌ NADPH + H+ + Glycerone-phosphate  (cytosol)
   Genes: EGN36198.1 or EGN36199.1

2. sn-Glycerol-3-phosphate:NAD+ 2-oxidoreductase, EC 1.1.1.8, 1.1.1.94
   NAD + Glycerol-3-phosphate ⇌ NADH + H+ + Glycerone-phosphate  (cytosol)
   Genes: EGN36198.1 or EGN36199.1

3. CDPglycerol phosphoglycerohydrolase, EC 3.6.1.16
   CMP + 2 H+ + Glycerol-3-phosphate → H2O + CDPglycerol  (cytosol)

Subsystem: Glycerophospholipid metabolism